One subsystem of AGORA2 Pseudomonas aeruginosa PAO1, a genome-scale metabolic model of Pseudomonas aeruginosa PAO1, version 2.01: 6 reactions and 10 genes.
Reactions are grouped by the subsystem they have in other AGORA2 strains.

- NG,NG-Dimethyl-L-arginine + H2O <=> L-citrulline + Dimethylamine in the cytoplasm. NG,NG-Dimethyl-L-arginine dimethylamidohydrolase (EC 3.5.3.18), encoded by DW52_RS0106730.
- Malonate + H+ => Acetate + CO2 in the cytoplasm. Malonate decarboxylase (EC 4.1.1.89), encoded by unknown gene and DW52_RS0101225 and unknown genes and DW52_RS0101250 and DW52_RS0101240.
- L-Arginyl-Protein + H2O + H+ <=> Ammonium + Protein L-citrulline in the cytoplasm. Protein arginine iminohydrolase, encoded by DW52_RS0108595.
- NADP+ + Protein dithiol <=> H+ + NADPH + Protein disulfide in the cytoplasm. NADPH protein-disulfide oxidoreductase, encoded by DW52_RS0127865.
- ATP + Dephospho-CoA + H+ <=> Adenine + 2-(5-triphosphoribosyl)-3-dephospho-CoA in the cytoplasm. triphosphoribosyl-dephospho-CoA synthase, encoded by WP_003094968.1 or DW52_RS0102340 or DW52_RS0126730.
- H2O + Peptide-L-methionine + Oxidized thioredoxin <=> Peptide-L-methionine (R)-S-oxide + Reduced thioredoxin in the cytoplasm. Peptide-methionine thioredoxin-disulfide S-oxidoreductase, encoded by DW52_RS0116295.

Subsystem: Others